Pyrimidine metabolism in Methylococcus capsulatus (strain ATCC 33009 / NCIMB 11132 / Bath)
Subsystem of Path2Models BMID000000141026, a genome-scale metabolic model of Methylococcus capsulatus (strain ATCC 33009 / NCIMB 11132 / Bath). It holds 46 reactions and 43 genes.
The model assigns no subsystems; reactions are grouped by the KEGG pathway of their KEGG reaction, so a group may be only a fragment of its pathway. Arrows are two-way because the pipeline did not curate directions.

1. ATP:UMP phosphotransferase (MNXR56029_i), EC 2.7.4.14, 2.7.4.22, 2.7.4.25, 2.7.4.4
   UDP + ADP <=> ATP + UMP(2-)  (intracellular)
   Genes: pyrH [MCA0569] or cmk [MCA1414]

2. UMP:diphosphate phospho-alpha-D-ribosyltransferase (MNXR56037_i), EC 2.4.2.9
   uracil + 5-phosphoribosyl diphosphate <=> diphosphate(3-) + UMP(2-)  (intracellular)
   Genes: pyrR [MCA2334]

3. Orotidine-5'-phosphate:diphosphate phospho-alpha-D-ribosyl-transferase (MNXR55810_i), EC 2.4.2.10
   orotate + 5-phosphoribosyl diphosphate <=> diphosphate(3-) + orotidine 5'-phosphate(3-)  (intracellular)
   Genes: pyrE [MCA2740]

4. orotidine-5'-phosphate carboxy-lyase (UMP-forming) (MNXR3967_i), EC 4.1.1.23
   H(+) + orotidine 5'-phosphate(3-) <=> CO(2) + UMP(2-)  (intracellular)
   Genes: pyrF [MCA1094]

5. Uridine 5'-monophosphate phosphohydrolase (MNXR3875_i), EC 3.1.3.1, 3.1.3.2, 3.1.3.25, 3.1.3.31, 3.1.3.5, 3.1.4.16
   H2O + UMP(2-) <=> uridine + phosphate  (intracellular)
   Genes: MCA_RS02225 [MCA0448] or yfbR [MCA0827] or MCA_RS06525 [MCA1322] or surE [MCA2418]

6. UDP-glucose glucophosphohydrolase (MNXR39729_i), EC 3.6.1.45, 3.6.1.8, 3.6.1.9
   H2O + UDP-D-glucose(2-) <=> 2 H(+) + UMP(2-) + alpha-D-glucose 1-phosphate(2-)  (intracellular)
   Genes: mazG [MCA0046]

7. Uridine triphosphate pyrophosphohydrolase (MNXR3903_i), EC 3.1.3.31, 3.1.4.1, 3.6.1.19, 3.6.1.23, 3.6.1.8, 3.6.1.9
   H(+) + diphosphate(3-) + UMP(2-) <=> UTP (3-) + H2O  (intracellular)
   Genes: mazG [MCA0046] or rdgB [MCA3023]

8. UTP:RNA uridylyltransferase (MNXR59158_i), EC 2.7.7.48, 2.7.7.52, 2.7.7.6
   diphosphate(3-) + A 3'-phosphopolynucleotide <=> UTP (3-) + A 3'-phosphopolynucleotide  (intracellular)
   Genes: rpoB [MCA1066] or rpoC [MCA1067] or rpoZ [MCA2022] or MCA_RS11500 [MCA2347]

9. polyribonucleotide:phosphate uridylyltransferase (MNXR59153_i), EC 2.7.7.8
   UDP + A 3'-phosphopolynucleotide <=> A 3'-phosphopolynucleotide + phosphate  (intracellular)
   Genes: pnp [MCA1309]

10. CTP:RNA cytidylyltransferase (DNA-directed) (MNXR59157_i), EC 2.7.7.48, 2.7.7.6
   A 3'-phosphopolynucleotide + CTP(3-) <=> diphosphate(3-) + A 3'-phosphopolynucleotide  (intracellular)
   Genes: rpoB [MCA1066] or rpoC [MCA1067] or rpoZ [MCA2022] or MCA_RS11500 [MCA2347]

11. polyribonucleotide:phosphate cytidylyltransferase (MNXR59155_i), EC 2.7.7.8
   CDP + A 3'-phosphopolynucleotide <=> A 3'-phosphopolynucleotide + phosphate  (intracellular)
   Genes: pnp [MCA1309]

12. Deoxycytidine triphosphate:DNA deoxynucleotidyltransferase (DNA-directed) (MNXR14584_i), EC 2.7.7.7
   diphosphate(3-) + DNA <=> dCTP(3-) + DNA  (intracellular)
   Genes: dnaQ [MCA0720] or dnaE [MCA1286] or dnaX [MCA1328] or holA [MCA1451] or holB [MCA1995] or MCA_RS10270 [MCA2098] or polA [MCA2573] or dnaN [MCA3032]

13. ATP:dCDP phosphotransferase (MNXR55764_i), EC 2.7.4.6
   H(+) + ATP + dCDP <=> dCTP(3-) + ADP  (intracellular)
   Genes: ndk [MCA2886]

14. dCTP aminohydrolase (MNXR1475_i), EC 3.5.4.13, 3.5.4.14
   H(+) + H2O + dCTP(3-) <=> NH4(+) + dUTP(3-)  (intracellular)
   Genes: dcd [MCA0053]

15. dUTP nucleotidohydrolase (MNXR1816_i), EC 3.6.1.19, 3.6.1.23
   H2O + dUTP(3-) <=> H(+) + diphosphate(3-) + dUMP  (intracellular)
   Genes: dut [MCA2783] or rdgB [MCA3023]

16. ATP:dUMP phosphotransferase (MNXR56041_i), EC 2.7.4.14, 2.7.4.22, 2.7.4.25, 2.7.4.4, 2.7.4.9, 2.7.4.-
   dUDP + ADP <=> dUMP + ATP  (intracellular)
   Genes: tmk [MCA1996]

17. 5,10-Methylenetetrahydrofolate:dUMP C-methyltransferase (MNXR5095_i), EC 2.1.1.45
   (6R)-5,10-methylenetetrahydrofolate + dUMP <=> dTMP + dihydrofolate(2-)  (intracellular)
   Genes: MCA_RS13365 [MCA2728]

18. ATP:dTMP phosphotransferase (MNXR55303_i), EC 2.7.4.12, 2.7.4.9
   dTDP + ADP <=> dTMP + ATP  (intracellular)
   Genes: tmk [MCA1996]

19. Thymidylate 5'-phosphohydrolase (MNXR3878_i), EC 3.1.3.35, 3.1.3.5
   H2O + dTMP <=> thymidine + phosphate  (intracellular)
   Genes: MCA_RS02225 [MCA0448] or yfbR [MCA0827] or MCA_RS06525 [MCA1322] or surE [MCA2418]

20. thymidine:phosphate deoxy-alpha-D-ribosyltransferase (MNXR5093_i), EC 2.4.2.2, 2.4.2.4
   thymidine + phosphate <=> thymine + 2-deoxy-alpha-D-ribose 1-phosphate(2-)  (intracellular)
   Genes: MCA_RS08450 [MCA1717]

21. deoxyuridine:orthophosphate 2-deoxy-D-ribosyltransferase (MNXR1813_i), EC 2.4.2.1, 2.4.2.2, 2.4.2.23, 2.4.2.4
   2'-deoxyuridine + phosphate <=> uracil + 2-deoxy-alpha-D-ribose 1-phosphate(2-)  (intracellular)
   Genes: MCA_RS08450 [MCA1717]

22. Cytosine aminohydrolase (MNXR1306_i), EC 3.5.4.1
   H(+) + H2O + cytosine <=> NH4(+) + uracil  (intracellular)
   Genes: MCA_RS06450 [MCA1307]

23. CTP aminohydrolase (MNXR1476_i), EC 3.5.4.13
   H(+) + H2O + CTP(3-) <=> UTP (3-) + NH4(+)  (intracellular)
   Genes: dcd [MCA0053]

24. UTP:ammonia ligase (ADP-forming) (MNXR1317_i), EC 6.3.4.2
   2 H(+) + CTP(3-) + ADP + phosphate <=> UTP (3-) + NH4(+) + ATP  (intracellular)
   Genes: MCA_RS12320 [MCA2513]

25. 5-Methylcytosine aminohydrolase (MNXR9867_i), EC 3.5.4.1
   H(+) + H2O + 5-methylcytosine <=> NH4(+) + thymine  (intracellular)
   Genes: MCA_RS06450 [MCA1307]

26. ATP:UDP phosphotransferase (MNXR55759_i), EC 2.7.4.6
   H(+) + UDP + ATP <=> UTP (3-) + ADP  (intracellular)
   Genes: ndk [MCA2886]

27. UTP:L-glutamine amido-ligase (ADP-forming) (MNXR32700_i), EC 6.3.4.2
   2 H(+) + CTP(3-) + ADP + L-glutamate + phosphate <=> UTP (3-) + H2O + ATP + L-glutamine zwitterion  (intracellular)
   Genes: MCA_RS12320 [MCA2513]

28. hydrogen-carbonate:L-glutamine amido-ligase (ADP-forming, carbamate-phosphorylating) (MNXR33037_i), EC 6.3.5.5
   H2O + 2 ATP + L-glutamine zwitterion + bicarbonate <=> 2 H(+) + carbamoyl phosphate(2-) + 2 ADP + L-glutamate + phosphate  (intracellular)
   Genes: carB [MCA1852] or carA [MCA1853]

29. carbamoyl-phosphate:L-aspartate carbamoyltransferase (MNXR856_i), EC 2.1.3.2
   H(+) + N-carbamoyl-L-aspartate(2-) + phosphate <=> carbamoyl phosphate(2-) + L-aspartate(1-)  (intracellular)
   Genes: MCA_RS11430 [MCA2333]

30. deoxythymidine triphosphate:DNA deoxynucleotidyltransferase (DNA-directed) (MNXR14585_i), EC 2.7.7.7
   diphosphate(3-) + DNA <=> dTTP(3-) + DNA  (intracellular)
   Genes: dnaQ [MCA0720] or dnaE [MCA1286] or dnaX [MCA1328] or holA [MCA1451] or holB [MCA1995] or MCA_RS10270 [MCA2098] or polA [MCA2573] or dnaN [MCA3032]

31. ATP:dTDP phosphotransferase (MNXR55761_i), EC 2.7.4.6
   H(+) + dTDP + ATP <=> dTTP(3-) + ADP  (intracellular)
   Genes: ndk [MCA2886]

32. CTP diphosphohydrolase (diphosphate-forming) (MNXR3899_i), EC 3.6.1.-, 3.6.1.19, 3.6.1.8
   H2O + CTP(3-) <=> H(+) + diphosphate(3-) + CMP  (intracellular)
   Genes: mazG [MCA0046]

33. ATP:dUDP phosphotransferase (MNXR55763_i), EC 2.7.4.6
   H(+) + ATP + dUDP <=> dUTP(3-) + ADP  (intracellular)
   Genes: ndk [MCA2886]

34. (S)-dihydroorotate:fumarate oxidoreductase (MNXR9364_i), EC 1.3.98.1
   orotate + succinate(2-) <=> (S)-dihydroorotate + fumarate(2-)  (intracellular)
   Genes: MCA_RS03795 [MCA0768] or MCA_RS06125 [MCA1242]

35. (S)-dihydroorotate amidohydrolase (MNXR1576_i), EC 3.5.2.3
   H2O + (S)-dihydroorotate <=> H(+) + N-carbamoyl-L-aspartate(2-)  (intracellular)
   Genes: pyrC [MCA2075] or MCA_RS11425 [MCA2332]

36. (S)-dihydroorotate:quinone oxidoreductase (MNXR59294_i), EC 1.3.5.2
   orotate + a quinol <=> a quinone + (S)-dihydroorotate  (intracellular)
   Genes: MCA_RS03795 [MCA0768] or MCA_RS06125 [MCA1242]

37. (S)-dihydroorotate:NAD+ oxidoreductase (MNXR5700_i), EC 1.3.1.14, 1.3.3.2, 1.3.99.11
   H(+) + NADH(2-) + orotate <=> (S)-dihydroorotate + NAD(+)  (intracellular)
   Genes: MCA_RS03795 [MCA0768] or MCA_RS06125 [MCA1242]

38. ATP:CDP phosphotransferase (MNXR55760_i), EC 2.7.4.3, 2.7.4.6
   H(+) + CDP + ATP <=> CTP(3-) + ADP  (intracellular)
   Genes: ndk [MCA2886]

39. ATP:CMP phosphotransferase (MNXR55182_i), EC 2.7.4.14, 2.7.4.25, 2.7.4.3
   CDP + ADP <=> ATP + CMP  (intracellular)
   Genes: cmk [MCA1414]

40. Cytidine-5'-monophosphate phosphohydrolase (MNXR3877_i), EC 3.1.3.1, 3.1.3.2, 3.1.3.5
   H2O + CMP <=> cytidine + phosphate  (intracellular)
   Genes: MCA_RS02225 [MCA0448] or yfbR [MCA0827] or MCA_RS06525 [MCA1322] or surE [MCA2418]

41. 2'-Deoxyuridine 5'-diphosphate:oxidized-thioredoxin 2'-oxidoreductase (MNXR55892_i), EC 1.17.4.1
   thioredoxin + UDP <=> thioredoxin disulfide + H2O + dUDP  (intracellular)
   Genes: MCA_RS08025 [MCA1634] or MCA_RS08040 [MCA1637] or MCA_RS12475 [MCA2543]

42. NADPH:oxidized-thioredoxin oxidoreductase (MNXR5117_i), EC 1.6.4.5, 1.8.1.9
   H(+) + thioredoxin disulfide + NADPH <=> thioredoxin + NADP(+)  (intracellular)
   Genes: trxB [MCA1694]

43. 2'-Deoxycytidine diphosphate:oxidized-thioredoxin 2'-oxidoreductase (MNXR55890_i), EC 1.17.4.1
   thioredoxin + CDP <=> thioredoxin disulfide + H2O + dCDP  (intracellular)
   Genes: MCA_RS08025 [MCA1634] or MCA_RS08040 [MCA1637] or MCA_RS12475 [MCA2543]

44. ATP:dCMP phosphotransferase (MNXR55188_i), EC 2.7.4.14, 2.7.4.25, 2.7.4.-
   dCDP + ADP <=> dCMP(2-) + ATP  (intracellular)
   Genes: cmk [MCA1414]

45. 2'-Deoxycytidine 5'-monophosphate phosphohydrolase (MNXR3876_i), EC 3.1.3.-, 3.1.3.5
   H2O + dCMP(2-) <=> 2'-deoxycytidine + phosphate  (intracellular)
   Genes: MCA_RS02225 [MCA0448] or yfbR [MCA0827] or MCA_RS06525 [MCA1322] or surE [MCA2418]

46. dCDP nucleotidohydrolase (MNXR55753_i), EC 3.6.1.12, 3.6.1.15, 3.6.1.19, 3.6.1.6, 3.6.1.9
   H2O + dCDP <=> H(+) + dCMP(2-) + phosphate  (intracellular)
   Genes: cmk [MCA1414]

Genes: MCA_RS08025, MCA_RS08040, MCA_RS12475, pyrH, cmk, carB, carA, MCA_RS11430, pyrC, MCA_RS11425, MCA_RS03795, MCA_RS06125, pyrE, pnp, rpoB, rpoC, rpoZ, MCA_RS11500, ndk, dcd, MCA_RS12320, pyrR, MCA_RS02225, yfbR, MCA_RS06525, surE, MCA_RS06450, trxB, dnaQ, dnaE, dnaX, holA, holB, MCA_RS10270, polA, dnaN, dut, rdgB, tmk, MCA_RS08450, MCA_RS13365, pyrF, mazG